One subsystem of Path2Models BMID000000142225, a genome-scale metabolic model of Listeria monocytogenes serotype 4b str. LL195: 40 reactions and 56 genes.
The model assigns no subsystems; reactions are grouped by the KEGG pathway of their KEGG reaction, so a group may be only a fragment of its pathway. Arrows are two-way because the pipeline did not curate directions.

reaction | equation | compartment | EC | gene rule | PMID
D-fructose-1,6-bisphosphate D-glyceraldehyde-3-phosphate-lyase (glycerone-phosphate-forming) | D-fructofuranose 1,6-bisphosphate(4-) <-> D-glyceraldehyde 3-phosphate + glycerone phosphate | intracellular | 4.1.2.13 | BN389_03830 or BN389_21660 or BN389_21670 or BN389_25170 | -
D-glyceraldehyde-3-phosphate:NAD+ oxidoreductase (phosphorylating) | H(+) + NADH(2-) + 3-phosphonato-D-glyceroyl phosphate(4-) <-> D-glyceraldehyde 3-phosphate + NAD(+) + phosphate | intracellular | 1.2.1.12, 1.2.1.13, 1.2.1.59 | BN389_24220 | -
D-glyceraldehyde-3-phosphate aldose-ketose-isomerase | glycerone phosphate <-> D-glyceraldehyde 3-phosphate | intracellular | 5.3.1.1 | BN389_03690 or BN389_24200 | -
D-glyceraldehyde-3-phosphate:NADP+ oxidoreductase (phosphorylating) | H(+) + 3-phosphonato-D-glyceroyl phosphate(4-) + NADPH <-> NADP(+) + D-glyceraldehyde 3-phosphate + phosphate | intracellular | 1.2.1.13, 1.2.1.59 | BN389_24220 | -
Ethanol:NADP+ oxidoreductase | H(+) + NADPH + acetaldehyde <-> ethanol + NADP(+) | intracellular | 1.1.1.1, 1.1.1.184, 1.1.1.191, 1.1.1.2, 1.1.1.21, 1.1.1.215, 1.1.1.263, 1.1.1.265, 1.1.1.283, 1.1.1.71, 1.1.1.72, 1.1.1.79, 1.1.1.91 | BN389_16580 | -
ethanol:NAD+ oxidoreductase | H(+) + NADH(2-) + acetaldehyde <-> ethanol + NAD(+) | intracellular | 1.1.1.1, 1.1.1.6, 1.1.1.71, 1.1.1.78 | BN389_16580 | -
ethanol:cytochrome c oxidoreductase | 2 H(+) + 2 ferrocytochrome c + acetaldehyde <-> 2 ferricytochrome c + ethanol | intracellular | 1.1.2.8 | BN389_16580 | -
ethanol:cytochrome c oxidoreductase | 2 H(+) + 2 a reduced cytochrome cL + acetaldehyde <-> ethanol + 2 Cytochrome cL | intracellular | 1.1.2.7 | BN389_16580 | -
(S)-Lactate:NAD+ oxidoreductase | H(+) + NADH(2-) + pyruvate <-> (S)-lactate + NAD(+) | intracellular | 1.1.1.27 | BN389_02240 or BN389_15590 or BN389_16950 | -
enzyme N6-(dihydrolipoyl)lysine:NAD+ oxidoreductase | H(+) + NADH(2-) + Enzyme N6-(lipoyl)lysine <-> dihydrolipoylprotein + NAD(+) | intracellular | 1.8.1.4 | BN389_10870 or BN389_13950 or BN389_13960 or BN389_13970 or BN389_13980 or BN389_10830 or BN389_10840 or BN389_10850 | -
acetyl-CoA:enzyme N6-(dihydrolipoyl)lysine S-acetyltransferase | dihydrolipoylprotein + acetyl-CoA(4-) <-> CoA + [Dihydrolipoyllysine-residue acetyltransferase] S-acetyldihydrolipoyllysine | intracellular | 2.3.1.12 | BN389_10850 or BN389_10830 or BN389_10840 or BN389_10870 or BN389_13950 | -
R03270 | H(+) + [Dihydrolipoyllysine-residue acetyltransferase] S-acetyldihydrolipoyllysine + Thiamine diphosphate <-> 2-Hydroxyethyl-ThPP + Enzyme N6-(lipoyl)lysine | intracellular | 1.2.4.1 | BN389_10830 or BN389_10840 or BN389_10850 or BN389_10870 or BN389_13950 | -
pyruvate:thiamin diphosphate acetaldehydetransferase (decarboxylating) | H(+) + H(+) + pyruvate + Thiamine diphosphate <-> CO(2) + 2-Hydroxyethyl-ThPP | intracellular | 1.2.4.1, 2.2.1.6, 4.1.1.1 | BN389_10830 or BN389_10840 or BN389_20020 or BN389_20030 or BN389_20250 or BN389_10850 or BN389_10870 or BN389_13950 | -
pyruvate:ferredoxin 2-oxidoreductase (CoA-acetylating) | H(+) + CO(2) + reduced ferredoxin + acetyl-CoA(4-) <-> CoA + oxidized ferredoxin + pyruvate | intracellular | 1.2.7.-, 1.2.7.1 | BN389_10830 or BN389_10840 or BN389_10850 or BN389_10870 or BN389_13950 or BN389_14320 or BN389_19420 or BN389_08570 | -
ATP:pyruvate 2-O-phosphotransferase | pyruvate + ATP <-> H(+) + ADP + phosphoenolpyruvate | intracellular | 2.7.1.40 | BN389_15950 or BN389_19540 or BN389_04380 | -
2-phospho-D-glycerate hydro-lyase (phosphoenolpyruvate-forming) | H2O + phosphoenolpyruvate <-> 2-phospho-D-glycerate | intracellular | 4.2.1.11 | BN389_24180 | -
2-Phospho-D-glycerate 2,3-phosphomutase | 3-phospho-D-glycerate <-> 2-phospho-D-glycerate | intracellular | 5.4.2.1, 5.4.2.4 | BN389_02900 or BN389_05550 or BN389_05930 or BN389_05940 or BN389_09380 or BN389_12660 or BN389_22380 or BN389_24190 | -
ATP:D-fructose-6-phosphate 1-phosphotransferase | H(+) + D-fructofuranose 1,6-bisphosphate(4-) + ADP <-> ATP + beta-D-fructofuranose 6-phosphate(2-) | intracellular | 2.7.1.11 | BN389_15960 or BN389_08580 | -
D-Fructose-1,6-bisphosphate 1-phosphohydrolase | H2O + D-fructofuranose 1,6-bisphosphate(4-) <-> beta-D-fructofuranose 6-phosphate(2-) + phosphate | intracellular | 3.1.3.11 | BN389_08580 or BN389_15960 | -
alpha-D-Glucose 6-phosphate ketol-isomerase | beta-D-fructofuranose 6-phosphate(2-) <-> alpha-D-glucose 6-phosphate(2-) | intracellular | 5.3.1.9 | BN389_23320 | -
Protein-N(pai)-phosphohistidine:sugar N(pai)-phosphotransferase | 2 H(+) + alpha-D-glucose 6-phosphate(2-) + Protein histidine <-> D-glucopyranose + Protein N(pi)-phospho-L-histidine | intracellular | 2.7.1.69 | BN389_10490 | -
Protein-N(pai)-phosphohistidine:sugar N(pai)-phosphotransferase | 2 H(+) + arbutin 6-phosphate + Protein histidine <-> hydroquinone O-beta-D-glucopyranoside + Protein N(pi)-phospho-L-histidine | intracellular | 2.7.1.69 | BN389_10490 | -
Protein-N(pai)-phosphohistidine:sugar N(pai)-phosphotransferase | 2 H(+) + salicin-6-phosphate + Protein histidine <-> salicin + Protein N(pi)-phospho-L-histidine | intracellular | 2.7.1.69 | BN389_10490 | -
alpha-D-Glucose 1-phosphate 1,6-phosphomutase | alpha-D-glucose 6-phosphate(2-) <-> alpha-D-glucose 1-phosphate(2-) | intracellular | 5.4.2.10, 5.4.2.2, 5.4.2.5, 5.4.2.6, 5.4.2.8 | BN389_24380 | -
alpha-D-Glucose 6-phosphate ketol-isomerase | alpha-D-glucose 6-phosphate(2-) <-> beta-D-glucose 6-phosphate(2-) | intracellular | 5.1.3.15, 5.3.1.9 | BN389_23320 | -
D-glucose-6-phosphate aldose-ketose-isomerase | beta-D-fructofuranose 6-phosphate(2-) <-> beta-D-glucose 6-phosphate(2-) | intracellular | 5.3.1.9 | BN389_23320 | -
ATP:beta-D-glucose 6-phosphotransferase | H(+) + beta-D-glucose 6-phosphate(2-) + ADP <-> beta-D-glucose + ATP | intracellular | 2.7.1.1, 2.7.1.2 | BN389_13630 | -
D-glucose 1-epimerase | beta-D-glucose <-> alpha-D-glucose | intracellular | 5.1.3.3 | BN389_24390 | -
ATP:alpha-D-glucose 6-phosphotransferase | H(+) + alpha-D-glucose 6-phosphate(2-) + ADP <-> ATP + alpha-D-glucose | intracellular | 2.7.1.1, 2.7.1.2 | BN389_13630 | -
alpha-D-Glucose 6-phosphate phosphohydrolase | H2O + alpha-D-glucose 6-phosphate(2-) <-> phosphate + alpha-D-glucose | intracellular | 3.1.3.9 | BN389_13630 | -
Polyphosphate:D-glucose 6-phosphotransferase | an oligophosphate + alpha-D-glucose <-> an oligophosphate + alpha-D-glucose 6-phosphate(2-) | intracellular | 2.7.1.63 | BN389_13630 | -
Polyphosphate:D-glucose 6-phosphotransferase | beta-D-glucose + an oligophosphate <-> an oligophosphate + beta-D-glucose 6-phosphate(2-) | intracellular | 2.7.1.63 | BN389_13630 | -
Arbutin 6-phosphate glucohydrolase | H2O + arbutin 6-phosphate <-> hydroquinone + beta-D-glucose 6-phosphate(2-) | intracellular | 3.2.1.86 | BN389_00220 or BN389_02780 or BN389_02940 or BN389_03400 or BN389_05590 or BN389_05730 or BN389_06110 or BN389_09480 or BN389_27380 or BN389_27490 | -
Salicin 6-phosphate glucohydrolase | H2O + salicin-6-phosphate <-> salicyl alcohol + beta-D-glucose 6-phosphate(2-) | intracellular | 3.2.1.86 | BN389_00220 or BN389_02780 or BN389_02940 or BN389_03400 or BN389_05590 or BN389_05730 or BN389_06110 or BN389_09480 or BN389_27380 or BN389_27490 | -
ADP:D-glucose 6-phosphotransferase | H(+) + AMP + beta-D-glucose 6-phosphate(2-) <-> beta-D-glucose + ADP | intracellular | 2.7.1.147 | BN389_13630 | -
ADP:D-glucose 6-phosphotransferase | H(+) + AMP + alpha-D-glucose 6-phosphate(2-) <-> ADP + alpha-D-glucose | intracellular | 2.7.1.147 | BN389_13630 | -
ADP:D-fructose-6-phosphate 1-phosphotransferase | H(+) + AMP + D-fructofuranose 1,6-bisphosphate(4-) <-> ADP + beta-D-fructofuranose 6-phosphate(2-) | intracellular | 2.7.1.146 | BN389_08580 or BN389_15960 | -
ATP:3-phospho-D-glycerate 1-phosphotransferase | 3-phosphonato-D-glyceroyl phosphate(4-) + ADP <-> 3-phospho-D-glycerate + ATP | intracellular | 2.7.2.3 | BN389_24210 | -
Acetate:CoA ligase (AMP-forming) | diphosphate(3-) + AMP + acetyl-CoA(4-) <-> CoA + acetate + ATP | intracellular | 6.2.1.1 | BN389_26890 | -
Acetate:CoA ligase (ADP-forming) | CoA + acetate + ATP <-> acetyl-CoA(4-) + ADP + phosphate | intracellular | 6.2.1.13 | BN389_26890 | -

Subsystem: Glycolysis / Gluconeogenesis